Butanoate metabolism in Brevibacillus agri BAB-2500
Subsystem of AGORA 1.03 Brevibacillus agri BAB-2500, a genome-scale metabolic model of Brevibacillus agri BAB-2500. It holds 10 reactions and 22 genes.

1. Acetyl-CoA:acetoacetyl-CoA transferase, reversible
   Acetoacetyl-CoA + acetate <-> acetoacetate + Acetyl-CoA  (cytosol)
   Genes: (g.25856.CDS.135) and (g.25856.CDS.3783 or g.25856.CDS.739)

2. (R)-3-Hydroxybutanoate:NAD+ oxidoreductase, EC 1.1.1.30
   (R)-3-hydroxybutyrate + NAD+ <-> acetoacetate + H+ + NADH  (cytosol)
   Genes: g.25856.CDS.3176

3. acetoin dehydrogenase complex
   (R)-Acetoin + CoA + NAD+ <-> acetaldehyde + Acetyl-CoA + H+ + NADH  (cytosol)
   Genes: (g.25856.CDS.902) and (g.25856.CDS.897) and (g.25856.CDS.606) and (g.25856.CDS.456)

4. Acetyl-CoA:butyrate-CoA transferase, reversible
   acetate + Butanoyl-CoA <-> Acetyl-CoA + butyrate  (cytosol)
   Genes: (g.25856.CDS.3783 or g.25856.CDS.739) and (g.25856.CDS.135)

5. acyl-CoA dehydrogenase (butanoyl-CoA), EC 1.3.1.44, 1.3.1.9, 1.3.99.2
   crotonoyl-CoA(4-) + H+ + NADH <-> Butanoyl-CoA + NAD+  (cytosol)
   Genes: g.25856.CDS.982 or g.25856.CDS.256 or g.25856.CDS.626 or g.25856.CDS.826 or g.25856.CDS.3136

6. R R butanediol dehydrogenase, EC 1.1.1.4
   R R 2 3 Butanediol + NAD+ <-> (R)-Acetoin + H+ + NADH  (cytosol)
   Genes: g.25856.CDS.165

7. Hydroxymethylglutaryl-CoA lyase, EC 4.1.3.4
   Hydroxymethylglutaryl-CoA -> acetoacetate + Acetyl-CoA  (cytosol)
   Genes: g.25856.CDS.3572

8. malate decarboxylating oxidoreductase (decarboxylating), EC 1.1.1.83
   D-Malate + NAD+ -> CO2 + NADH + pyruvate  (cytosol)
   Genes: (g.25856.CDS.4889 or g.25856.CDS.4308 or g.25856.CDS.351 or g.25856.CDS.4277) and (g.25856.CDS.351 or g.25856.CDS.4277 or g.25856.CDS.4889 or g.25856.CDS.4308)

9. acetoacetyl-CoA reductase reversible
   Acetoacetyl-CoA + H+ + NADPH -> (S)-3-hydroxybutanoyl-CoA(4-) + NADP+  (cytosol)
   Genes: ((g.25856.CDS.2282 or g.25856.CDS.2412 or g.25856.CDS.342)) or ((g.25856.CDS.2282 or g.25856.CDS.2412 or g.25856.CDS.342))

10. (S,S)-Butane-2,3-diol:NAD+ oxidoreductase
   (S,S)-2,3-Butanediol + NAD+ <-> (S)-Acetoin + H+ + NADH  (cytosol)
   Genes: g.25856.CDS.165

Genes: g.25856.CDS.135, g.25856.CDS.3783, g.25856.CDS.739, g.25856.CDS.982, g.25856.CDS.256, g.25856.CDS.626, g.25856.CDS.826, g.25856.CDS.3136, g.25856.CDS.902, g.25856.CDS.897, g.25856.CDS.606, g.25856.CDS.456, g.25856.CDS.3176, g.25856.CDS.165, g.25856.CDS.3572, g.25856.CDS.4889, g.25856.CDS.4308, g.25856.CDS.351, g.25856.CDS.4277, g.25856.CDS.2282, g.25856.CDS.2412, g.25856.CDS.342